# Bacterial chemotaxis - Hyphomicrobium sp. 1Nfss2.1
KEGG pathway hyph02030
Organism: Hyphomicrobium sp. 1Nfss2.1 (Prokaryotes > Bacteria > Alphaproteobacteria > Hyphomicrobium)
Genes are placed on KEGG's reference pathway by orthology. The organism may not use every step.
Only part of this genome's gene assignments is listed here.
Class: Cellular Processes > Cell motility

Chemotaxis is the process by which cells sense chemical gradients in their environment and then move towards more favorable conditions. In chemotaxis, events at the receptors control autophosphorylation of the CheA histidine kinase, and the phosphohistidine is the substrate for the response regulator CheY, which catalyzes the transfer of the phosphoryl group to a conserved aspartate. The resulting CheY-P can interact with the switch mechanism in the motor. This interaction causes a change in behavior, such as in direction or speed of rotation of flagella.

## Interactions and regulation (reference wiring, genes placed by orthology)
* cheA activates cheB by phosphorylation.
* fliM acts indirectly on motA.

## Genes
* cheR (HNF_3013): chemotaxis protein methyltransferase CheR [K00575; EC 2.1.1.80]
* fliM (HNF_2981): flagellar motor switch protein FliM [K02416]
* motA (HNF_2980): chemotaxis protein MotA [K02556]
* cheA (HNF_3015): two-component system, chemotaxis family, sensor kinase CheA [K03407; EC 2.7.13.3]
* cheD (HNF_3010): chemotaxis protein CheD [K03411; EC 3.5.1.44]
* cheB (HNF_3012): two-component system, chemotaxis family, protein-glutamate methylesterase/glutaminase [K03412; EC 3.1.1.61, 3.5.1.44]
